Reactions with no subsystem in Peptostreptococcus stomatis DSM 17678
Subsystem of 596315.3 (emmamglass/ProbioticsAndWomensHealth), a genome-scale metabolic model of Peptostreptococcus stomatis DSM 17678. It holds 93 reactions and 97 genes.
The model names genes by KEGG entries, such as pdc:CDIF630_03024. These are probably homologs, not this organism's own genes.

1. N-Acetylmuramoyl-Ala amidohydrolase (rxn02875_c), EC 3.5.1.28
   N-Acetylmuramoyl-Ala + H2O <=> N-Acetyl-D-muramoate + L-Alanine  (cytosol)
   Genes: pdc:CDIF630_03024 or bacy:QF06_16205 or bon:A361_24915 or cno:NT01CX_2157 or ctyk:CTK_C04620 or bso:BSNT_10197 or cbol:CGC65_22710 or mfun:GXM21_11215 or roc:HF520_02550 or panc:E2636_12540 or clj:CLJU_c05120 or csh:Closa_3292 or ctet:BN906_02294 or cdrk:B9W14_18950 or btf:YBT020_15410 or pdc:CDIF630_03047 or got:AXE85_03085 or bon:A361_24900 or bli:BL03348 or bpro:PMF13cell1_05629 or ssa:SSA_0860 or jeo:JMA_28600 or phx:KGNDJEFE_00736 or clj:CLJU_c05110 or bgy:BGLY_4203 or bson:S101395_00598 or ctyk:CTK_C04630 or bacq:DOE78_23035

2. Protein biosynthesis (protein_rxn)
   0.05 L-Histidine + 0.5 L-Isoleucine + 0.5 L-Leucine + 0.05 L-Tryptophan + 0.5 L-Alanine + 0.25 L-Arginine + 0.5 L-Asparagine + 0.5 L-Aspartate + 0.05 L-Cysteine + 0.25 L-Glutamine + 0.5 L-Glutamate + 0.5 Glycine + 0.5 L-Lysine + 0.25 L-Methionine + 0.5 L-Phenylalanine + 0.25 L-Proline + 0.5 L-Serine + 0.5 L-Threonine + 0.25 L-Tyrosine + 0.5 L-Valine + H2O + 20 ATP => Protein biosynthesis + 20 ADP + 20 Phosphate  (cytosol)

3. Biomass Reaction (biomass_GmPos)
   0.4 Protein biosynthesis + 0.15 RNA transcription + 0.05 DNA replication + 0.05 Lipid + 0.2 Cell Wall polymer + 0.2 Cofactor Pool + 20 H2O + 20 ATP => Biomass + 20 ADP + 20 Phosphate  (cytosol)

4. Dihydrolipoamide Dehydrogenase (rxn38078_c), EC 1.8.1.4
   Dihydrolipoamide + NAD <=> Lipoamide + NADH + H+  (cytosol)
   Genes: tit:Thit_0255

5. 3-Methyl-2-Oxobutanoate:Lipoamide Oxidoreductase(Decarboxylating And Acceptor-2-Methylpropanoylating) (rxn30541_c), EC 1.2.4.4
   3-Methyl-2-oxobutanoate + H+ + Lipoamide => S-(2-Methylpropionyl)-dihydrolipoamide + CO2  (cytosol)
   Genes: vbs:EGM51_15505

6. 2-oxoisovalerate dehydrogenase, putative / 3-methyl-2-oxobutanoate dehydrogenase, putative / branched-chain alpha-keto acid dehydrogenase E1 alpha subunit, putative (rxn31250_c), EC 1.2.4.4
   2-Oxo-3-methylvalerate + H+ + Lipoamide <=> S-(2-Methylbutanoyl)-dihydrolipoamide + CO2  (cytosol)
   Genes: vbs:EGM51_15505

7. precorrin-6Y C5,15-methyltransferase (decarboxylating) (rxn04051_c), EC 2.1.1.132
   2 S-Adenosyl-L-methionine + Cobalt-precorrin 6B <=> Cobalt-precorrin 8 + 2 S-Adenosyl-homocysteine + CO2 + H+  (cytosol)
   Genes: phx:KGNDJEFE_00482 or mbg:BN140_1584 or phx:KGNDJEFE_00483

8. ATP:N-acetyl-D-glucosamine 1-phosphotransferase (rxn15882_c), EC 2.7.1.162
   N-Acetyl-beta-D-glucosamine + ATP <=> 2-acetamido-2-deoxy-1-O-phosphonato-alpha-D-glucopyranose + ADP + H+  (cytosol)
   Genes: mbas:ALGA_0544 or ara:Arad_0037

9. Hydrogen Sulfide Nadp Oxidoreductase (rxn31408_c)
   3 H2O + NADP + H2S <=> Sulfite + NADPH + 5 H+  (cytosol)
   Genes: fgo:C4N16_06690 or fgo:C4N16_06680 or fpd:CTM68_00670 or rpc:RPC_0660

10. O3-Acetyl-L-serine acetate-lyase (adding hydrogen sulfide) (rxn33241_c), EC 2.5.1.47, 2.5.1.49
   H2S2O3 + O-Acetyl-L-serine + trdrd <=> Acetate + H+ + Sulfite + L-Cysteine + trdox  (cytosol)
   Genes: roc:HF520_06170 or pfla:Pflav_073950 or gmo:NCTC11323_00486

11. Amp,Sulfite:Thioredoxin-Disulfide Oxidoreductase(Adenosine-5'-Phosphosulfate-Forming) (rxn05256_c), EC 1.8.4.10
   APS + trdrd <=> AMP + H+ + Sulfite + trdox  (cytosol)

12. Pled (rxn26310_c), EC 2.7.7.65
   2 GTP <=> cdiGMP + 2 PPi + 2 H+  (cytosol)
   Genes: caby:Cabys_1654 or mbak:MSBR3_0584 or chit:FW415_19480 or cpaf:C6V80_04745 or agi:FSB73_00360 or tjr:TherJR_1765 or nam:NAMH_0079 or ddf:DEFDS_0740 or gba:J421_2715 or mmaz:MmTuc01_3093

13. [enzyme]-S-sulfanylcysteine:tRNA-uridine sulfurtransferase(ATP-hydrolysing) (rxn14132_c), EC 2.8.1.4
   tRNA uridine + C15812 + ATP <=> tRNA containing s2U + C15811 + PPi + AMP  (cytosol)
   Genes: pdc:CDIF630_01434

14. NADH:(quinone-acceptor) oxidoreductase (rxn06429_c), EC 1.6.5.2
   Vitamin K + NADH + H+ <=> Reduced Vitamin K + NAD  (cytosol)
   Genes: nth:Nther_0880

15. ATP:adenylylsulfate 3'-phosphotransferase (rxn03372_c), EC 2.7.1.25
   Adenylylselenate + ATP <=> 3'-Phosphoadenylylselenate + ADP + H+  (cytosol)
   Genes: azm:DM194_02820 or gba:J421_6045 or age:AA314_06455 or brk:CWS35_01960 or siw:GH266_22410

16. CTP:tRNA cytidylyltransferase (rxn16221_c), EC 2.7.7.72
   tRNA with a 3' cytidine + CTP <=> tRNA with a 3' CC + PPi + H+  (cytosol)
   Genes: bcl:ABC2543 or jpo:G7058_11125 or phx:KGNDJEFE_01859

17. ATP:tRNA adenylyltransferase (rxn16223_c), EC 2.7.7.72
   tRNA with a 3' CC + ATP <=> tRNA with a 3' CCA end + PPi + H+  (cytosol)
   Genes: bcl:ABC2543 or jpo:G7058_11125 or phx:KGNDJEFE_01859

18. 3'(2'),5'-BISPHOSPHATE-NUCLEOTIDASE-RXN (rxn32810_c), EC 3.1.3.7
   Adenosine 3-5-bisphosphate + H2O => Phosphate + AMP  (cytosol)
   Genes: cdc:CD196_1175 or kst:KSMBR1_2007 or oho:Oweho_1258 or brm:Bmur_0318 or dal:Dalk_2742

19. Monocarboxylic acid amide amidohydrolase (rxn06522_c), EC 3.5.1.4
   Monocarboxylic acid amide + H2O <=> NH3 + Carboxylic acid  (cytosol)
   Genes: lagg:B0E33_10030 or fbt:D770_25305

20. 2-oxoglutarate synthase (rxn31312_c), EC 1.2.7.3
   CO2 + H+ + Succinyl-CoA + Reducedferredoxin <=> CoA + 2-Oxoglutarate + Oxidizedferredoxin  (cytosol)
   Genes: phx:KGNDJEFE_00337 or phx:KGNDJEFE_00336 or phx:KGNDJEFE_00338 or phx:KGNDJEFE_00335

21. 2-Deoxyuridine,2-Oxoglutarate:Oxygen Oxidoreductase (2'-Hydroxylating) (rxn01369_c), EC 1.14.11.3
   Deoxyuridine + O2 + 2-Oxoglutarate => CO2 + Succinate + Uridine  (cytosol)

22. (FeFe)-hydrogenase (rxn35454_c), EC 1.12.7.2, 1.12.99.-
   2 H+ + 2 Reducedferredoxin <=> 2 Oxidizedferredoxin + H2  (cytosol)
   Genes: nth:Nther_0884

23. Zeta Carotene Hydrogen Donor Oxygen Oxidoreductase (rxn31452_c)
   Neurosporene + H2 => zeta-Carotene  (cytosol)
   Genes: bpb:bpr_I2658

24. Phenylacetyl-CoA oxygenase/reductase (rxn12776_c)
   O2 + Phenylacetyl-CoA + H2 <=> 1,2-Dihydroxy-1,2-dihydrophenylacetyl-CoA  (cytosol)

25. 1,2-Dihydroxy-1,2-dihydrophenylacetyl-CoA Hydratase/Isomerase/Ketothiolase complex (rxn12772_c)
   1,2-Dihydroxy-1,2-dihydrophenylacetyl-CoA + 2 H2O + CoA <=> Acetyl-CoA + H+ + (3S)-3-Hydroxyadipyl-CoA + H2  (cytosol)

26. Acetyl-Coa Carboxylase (Biotin-Dependent) (rxn34705_c), EC 6.4.1.2
   Carboxybiotin-carboxyl-carrier protein + Acetyl-CoA <=> Malonyl-CoA + Holo-[carboxylase]  (cytosol)
   Genes: cst:CLOST_0892 or ciu:G4D55_14295

27. biotin carboxylase (rxn34708_c), EC 6.3.4.14
   ATP + H2CO3 + Holo-[carboxylase] <=> ADP + Phosphate + H+ + Carboxybiotin-carboxyl-carrier protein  (cytosol)
   Genes: caby:Cabys_2133

28. Fatty acid oxidation (tetradecanoate) (rxn10105_c)
   6 NADH + PPi + AMP + 7 Acetyl-CoA + 7 H+ + 6 FADH2 => 6 H2O + ATP + 6 NAD + 7 CoA + 6 FAD + Myristic acid  (cytosol)

29. Lysophospholipase L2 (2-acylglycerophosphotidate, n-C14:0) (rxn08818_c), EC 3.1.1.5
   2-tetradecanoyl-sn-glycerol 3-phosphate + H2O <=> Myristic acid + 2 H+ + Glycerol-3-phosphate  (cytosol)

30. Lysophospholipase L2 (2-acylglycerophosphotidate, n-C16:0) (rxn08820_c), EC 3.1.1.5
   2-hexadecanoyl-sn-glycerol 3-phosphate + H2O <=> 2 H+ + Glycerol-3-phosphate + Palmitate  (cytosol)

31. Phosphatidylglycerol synthase (n-C16:0) (rxn09111_c), EC 2.7.8.5
   Glycerol-3-phosphate + CDP-1,2-dihexadecanoylglycerol <=> Phosphatidylglycerophosphate dihexadecanoyl + CMP  (cytosol)

32. Lipid composition (lipid_rxn)
   0.005 Phosphatidylglycerophosphate ditetradecanoyl + 0.005 Diglucosyl-1,2 dipalmitoylglycerol + 0.005 Diglucosyl-1,2 dimyristoylglycerol + 0.005 Monoglucosyl-1,2 dipalmitoylglycerol + 0.005 Monoglucosyl-1,2 dimyristoylglycerol + 0.005 Phosphatidylglycerophosphate dihexadecanoyl + 0.005 Phosphatidylglycerol dioctadecanoyl => Lipid  (cytosol)

33. Phosphatidylglycerol synthase (n-C14:0) (rxn09109_c), EC 2.7.8.5
   Glycerol-3-phosphate + CDP-1,2-ditetradecanoylglycerol <=> CMP + Phosphatidylglycerophosphate ditetradecanoyl  (cytosol)

34. Lysophospholipase L1 (2-acylglycerophosphotidate, n-C18:0) (periplasm) (rxn08801_c), EC 3.1.1.5
   H2O + 1-octadecanoyl-sn-glycerol 3-phosphate <=> H+ + Glycerol-3-phosphate + ocdca  (cytosol)

35. Phospholipase A2 (phosphatidate, n-C18:0) (periplasm) (rxn09149_c), EC 3.1.1.4
   H2O + 1,2-dioctadecanoyl-sn-glycerol 3-phosphate <=> 1-octadecanoyl-sn-glycerol 3-phosphate + 2 H+ + ocdca  (cytosol)

36. Phospholipase A1 (phosphatidate, n-C16:0) (periplasm) (rxn09126_c), EC 3.1.1.32
   H2O + 1,2-dihexadecanoyl-sn-glycerol 3-phosphate <=> H+ + Palmitate + 2-hexadecanoyl-sn-glycerol 3-phosphate  (cytosol)

37. Phospholipase A1 (phosphatidate, n-C14:0) (periplasm) (rxn09124_c), EC 3.1.1.32
   H2O + 1,2-ditetradecanoyl-sn-glycerol 3-phosphate <=> H+ + Myristic acid + 2-tetradecanoyl-sn-glycerol 3-phosphate  (cytosol)

38. Fatty acid oxidation (octadecanoate) (rxn10106_c)
   8 NADH + PPi + AMP + 9 Acetyl-CoA + 9 H+ + 8 FADH2 => ocdca + 8 H2O + ATP + 8 NAD + 9 CoA + 8 FAD  (cytosol)

39. Cofactor Pool (cofactor_rxn)
   0.005 BIOT + 0.005 PAN + 0.005 Pyridoxol + 0.005 Folate + 0.005 Nicotinamide + 0.005 ABEE + 0.005 Riboflavin + 0.005 Thiamin + 0.005 Co2+ + 0.005 Mn2+ + 0.005 Mg + 0.005 Na+ + 0.005 Ca2+ + 0.005 Fe2+ + 0.005 K+ + 0.005 Cl- + 0.005 Acetyl-CoA + 0.0005 CoA + 0.0005 FAD + 0.005 NAD + 0.005 NADH + 0.005 NADP + 0.005 NADPH + 0.005 ATP + 0.005 ADP + 0.5 Phosphate + 0.005 PPi + 0.005 GTP + 0.005 GDP => Cofactor Pool  (cytosol)

40. Fatty acid oxidation (n-C16:0) (rxn10104_c)
   7 NADH + PPi + AMP + 8 Acetyl-CoA + 8 H+ + 7 FADH2 => 7 H2O + ATP + 7 NAD + 8 CoA + 7 FAD + Palmitate  (cytosol)

41. nitrogenase (rxn10580_c)
   N2 + 32 H2O + 32 ATP + 8 ferredoxin (reduced) 2[4Fe-4S] <=> 32 ADP + 32 Phosphate + 2 NH3 + 22 H+ + H2 + 8 ferredoxin (oxidized) 2[4Fe-4S]  (cytosol)

42. RXN-11289 (rxn28184_c)
   Isopentenyldiphosphate + DMAPP + H2 <=> PPi + 4 H+ + neryl diphosphate  (cytosol)

43. RXN-11280 (rxn28180_c)
   neryl diphosphate + 3 H+ <=> neryl cation + PPi  (cytosol)

44. RXN-11281 (rxn28181_c)
   neryl cation <=> alpha-terpinyl cation + H2  (cytosol)

45. rxn41598_c, EC 1.18.6.2
   40 H2O + 40 ATP + N2 + 12 Reduced-ferredoxins <=> 40 ADP + 40 Phosphate + 2 NH3 + 26 H+ + 3 H2 + 12 Oxidized-ferredoxins  (cytosol)

46. rxn41785_c, EC 1.17.1.11
   NAD + 2 Formate + 2 Oxidized-ferredoxins <=> NADH + 2 CO2 + H+ + 2 Reduced-ferredoxins  (cytosol)

47. RXN-11287 (rxn28183_c)
   alpha-terpinyl cation <=> H+ + (-)-beta-Phellandrene  (cytosol)

48. indolepyruvate ferredoxin oxidoreductase (phenylpyvurate) (rxn10562_c)
   2 ferredoxin (oxidized) 2[4Fe-4S] + CoA + Phenylpyruvate <=> 2 ferredoxin (reduced) 2[4Fe-4S] + CO2 + H+ + Phenylacetyl-CoA  (cytosol)

49. Atp:L-Selenomethione S-Adenosyltransferase (rxn03264_c), EC 2.5.1.6
   Selenomethionine + H2O + ATP <=> Se-Adenosylselenomethionine + Phosphate + PPi + H+  (cytosol)
   Genes: phx:KGNDJEFE_00349

50. dTDPglucose 4-epimerase (rxn32605_c), EC 5.1.3.2
   dTDPglucose <=> dTDP-galactose  (cytosol)
   Genes: cdc:CD196_2555

51. UDP-glucose:ditrans,octacis-undecaprenyl-phosphate glucose phosphotransferase (rxn16485_c), EC 2.7.8.31
   (2Z,6Z,10Z,14Z,18Z,22Z,26Z,30Z,34E,38E)-3,7,11,15,19,23,27,31,35,39,43-undecamethyltetratetraconta-2,6,10,14,18,22,26,30,34,38,42-undecaen-1-yl phosphate + UDP-glucose <=> alpha-D-Glucopyranosyl-diphospho-ditrans,octacis-undecaprenol + UMP  (cytosol)
   Genes: hrr:HZS55_05840

52. Udp Glucose Nad 6 Oxidoreductase (rxn31394_c)
   H2O + NAD + UDP-glucose => UDPglucuronate + NADH + 4 H+  (cytosol)
   Genes: sst:SSUST3_0748 or coo:CCU_15170

53. Nicotinate Nucleotide Pyrophosphate Phosphoribosyltransferase Carboxylating (rxn31437_c)
   H+ + 5 PRPP + 3 Quinolinate => 13 CO + 6 PPi + 3 Nicotinate ribonucleotide  (cytosol)
   Genes: euu:ADJ67_07020

54. 4-(phosphonooxy)threonine:NAD oxidoreductase (rxn11663_c), EC 1.1.1.262
   NAD + 4-(Phosphonooxy)-threonine => NADH + CO2 + 3-Amino-2-oxopropyl phosphate  (cytosol)
   Genes: rhj:HZY79_12550

55. Purine-Nucleoside:Phosphate Ribosyltransferase (rxn01684_c), EC 2.4.2.1
   Purine + Ribose 1-phosphate => Nebularine + Phosphate  (cytosol)
   Genes: roc:HF520_09470

56. tRNA-guanine:queuine tRNA-ribosyltransferase (rxn06485_c), EC 2.4.2.29
   Base Q + tRNA guanine <=> tRNA queuine + Guanine  (cytosol)
   Genes: phx:KGNDJEFE_00687 or psf:PSE_3210

57. Diphthine:ammonia ligase (ADP-forming) (rxn06425_c), EC 6.3.1.14, 6.3.2.22
   Diphthine + ATP + NH3 <=> Diphthamide + ADP + Phosphate + H+  (cytosol)
   Genes: psor:RSJ16_06885

58. Cyanoglycoside glucohydrolase (rxn32425_c), EC 3.2.1.21
   Cyanoglycoside + H2O <=> Cyanohydrin + D-Glucose  (cytosol)
   Genes: noa:BKM31_32915 or now:GBF35_11770

59. Aconitate Hydratase, Glyoxysome (rxn35518_c), EC 4.2.1.3
   Citrate <=> Isocitrate  (cytosol)
   Genes: cdc:CD196_0782

60. glutathione-disulfide reductase (rxn34789_c), EC 1.8.1.7
   NADH + H+ + Oxidized glutathione <=> NAD + 2 GSH  (cytosol)
   Genes: llm:llmg_2331

61. rxn03282 (rxn03282_c), EC 1.1.1.1
   5beta-Cholestane-3alpha,7alpha,26-triol + NAD <=> 3alpha,7alpha-Dihydroxy-5beta-cholestan-26-al + NADH + H+  (cytosol)
   Genes: ene:ENT_01630

62. Glucose 6-Phosphate Dehydrogenase (G6P-A) (rxn35355_c), EC 1.1.1.49
   NADP + 6-O-phosphonato-alpha-D-glucopyranose <=> NADPH + H+ + 6-phospho-D-glucono-1-5-lactone  (cytosol)
   Genes: ctc:CTC_01864

63. UDP-N-acetyl-D-glucosamine:protein-O-beta-N-acetyl-D-glucosaminyl transferase (rxn16520_c), EC 2.4.1.255
   [Protein]-L-serine + UDP-N-acetylglucosamine <=> [Protein]-3-O-(N-acetyl-D-glucosaminyl)-L-serine + UDP  (cytosol)
   Genes: doe:DENOEST_3347

64. Methanol Hydrogen Peroxide Oxidoreductase (rxn31397_c), EC 1.11.1.21, 1.11.1.6, 1.11.1.7
   Methanol + H2O2 => 2 H2O + Formaldehyde  (cytosol)
   Genes: rsa:RSal33209_0845

65. alcohol dehydrogenase [NAD(P)+] (rxn35957_c), EC 1.1.1.71
   Fenchyl alcohol + NADP + H+ <=> (R)-(+)-Citronellal + NADPH  (cytosol)

66. Aldehyde Dehydrogenase [Nad(P)+] (rxn36480_c), EC 1.2.1.5
   H2O + NAD + (R)-(+)-Citronellal <=> Decanoate + NADH  (cytosol)

67. Sodium Pump (rxn18910_c), EC 3.6.3.9, 7.2.2.l
   H2O [extracellular] + 2 K+ [extracellular] + 3 Na+ [extracellular] + ATP [cytosol] <=> 2 K+ [cytosol] + 3 Na+ [cytosol] + ADP [cytosol] + Phosphate [cytosol] + H+ [cytosol]

68. CDP-Diacylglycerol pyrophostatase (n-C16:0) (rxn08202_c), EC 3.6.1.26
   CDP-1,2-dihexadecanoylglycerol + H2O <=> 1,2-dihexadecanoyl-sn-glycerol 3-phosphate + CMP + H+  (cytosol)

69. diacylglycerol kinase (n-C16:0) (rxn34879_c), EC 2.7.1.107
   1,2-Diacyl-sn-glycerol dihexadecanoyl + ATP <=> ADP + 1,2-dihexadecanoyl-sn-glycerol 3-phosphate  (cytosol)

70. RNA transcription (rna_rxn)
   0.5 CTP + 0.5 UTP + 2 ATP + 0.5 GTP + H2O => RNA transcription + 2 ADP + 2 Phosphate + PPi  (cytosol)

71. rxn48197_c, EC 1.14.14.20
   O2 + Phenol + FADH2 => Catechol + H2O + FAD  (cytosol)

72. Aminotransferase (rxn11346_c)
   L-Methionine + 4MOP <=> L-Leucine + 4-methylthio 2-oxobutyrate  (cytosol)

73. Aminotransferase (rxn11202_c)
   L-Tryptophan + 4MOP <=> L-Leucine + Indolepyruvate  (cytosol)

74. Aminotransferase (rxn11203_c)
   L-Tryptophan + 3MOP <=> Indolepyruvate + L-Isoleucine  (cytosol)

75. Peptidoglycan synthesis (peptidoglycan_rxn)
   Undecaprenyl-diphospho-N-acetylmuramoyl-(N-acetylglucosamine)-L-alanyl-gamma-D-glutamyl-L-lysyl-D-alanyl-D-alanine + Undecaprenyl-diphospho-N-acetylmuramoyl--N-acetylglucosamine-L-ala-D-glu-meso-2-6-diaminopimeloyl-D-ala-D-ala + 4 ATP + H2O => generic peptidoglycan (mass) + Bactoprenyl diphosphate + 0.5 D-Alanine + 4 ADP + 4 Phosphate  (cytosol)

76. Gram positive cell wall biosynthesis (GmPos_cellwall)
   0.05 Teichoic acid + 1.5 generic peptidoglycan (mass) => Cell Wall polymer  (cytosol)

77. CDP-Diacylglycerol pyrophostatase (n-C14:0) (rxn08200_c), EC 3.6.1.26
   CDP-1,2-ditetradecanoylglycerol + H2O <=> 1,2-ditetradecanoyl-sn-glycerol 3-phosphate + CMP + H+  (cytosol)

78. diacylglycerol kinase (n-C14:0) (rxn08295_c), EC 2.7.1.107
   1,2-Diacyl-sn-glycerol ditetradecanoyl + ATP <=> ADP + 1,2-ditetradecanoyl-sn-glycerol 3-phosphate  (cytosol)

79. nitrite oxidase (rxn14184_c)
   O2 + 2 Nitrite => 2 Nitrate + 2 H+  (cytosol)

80. Lumped Isoleucine Synthesis (rxn33937_c), EC 1.1.1.86, 4.2.1.9
   2-Aceto-2-hydroxybutanoate + NADPH + H+ <=> H2O + NADP + 3MOP  (cytosol)

81. 4-Aminobenzoate Hydroxylase (rxn18920_c), EC 1.14.13.27
   ABEE + O2 + 2 H+ + NADH-P-OR-NOP <=> p-Aminophenol + H2O + CO2 + NAD(P)+  (cytosol)

82. rxn11036 (rxn11036_c)
   H2O + ATP + CO2 + Dimethylacryloyl-CoA => ADP + Phosphate + 2 H+ + 3-Methylglutaconyl-CoA  (cytosol)

83. DNA replication (dna_rxn)
   dATP + 0.5 dCTP + TTP + 0.5 dGTP + 4 ATP + H2O => DNA replication + 4 ADP + 4 Phosphate + PPi  (cytosol)

84. Teichoic acid biosynthesis (teichoicacid_rxn)
   N-Acetyl-beta-D-mannosaminyl-1,4-N-acetyl-D- glucosaminyldiphosphoundecaprenol + CDPglycerol => CMP + Teichoic acid  (cytosol)

85. Methenyltetrahydrofolate cyclohydrolase (rxn34053_c), EC 3.5.4.9
   H2O + 5-Methyltetrahydrofolate => 4 H+ + 10-Formyltetrahydrofolate  (cytosol)

86. mevalonate kinase (utp) (rxn09614_c)
   Mevalonic acid + UTP <=> UDP + H+ + 5-phosphomevalonate  (cytosol)

87. L-lysine:oxygen 6-oxidoreductase (deaminating) (rxn07429_c), EC 1.4.3.20
   H2O + O2 + L-Lysine <=> NH3 + H2O2 + 2-Aminoadipate 6-semialdehyde  (cytosol)

88. palmitoyl-UDP-glucosyltransferase (monoglucosyl) (rxn10280_c)
   UDP-glucose + 1,2-Diacyl-sn-glycerol dihexadecanoyl <=> UDP + Monoglucosyl-1,2 dipalmitoylglycerol  (cytosol)

89. palmitoyl-UDP-glucosyltransferase (diglucosyl) (rxn10271_c)
   UDP-glucose + Monoglucosyl-1,2 dipalmitoylglycerol <=> UDP + Diglucosyl-1,2 dipalmitoylglycerol  (cytosol)

90. myristoyl-UDP-glucosyltransferase (monoglucosyl) (rxn10281_c)
   UDP-glucose + 1,2-Diacyl-sn-glycerol ditetradecanoyl <=> UDP + Monoglucosyl-1,2 dimyristoylglycerol  (cytosol)

91. myristoyl-UDP-glucosyltransferase (diglucosyl) (rxn10272_c)
   UDP-glucose + Monoglucosyl-1,2 dimyristoylglycerol <=> UDP + Diglucosyl-1,2 dimyristoylglycerol  (cytosol)

92. cardiolipin synthase (periplasmic, n-C18:0) (rxn08231_c)
   2 Phosphatidylglycerol dioctadecanoyl <=> cardiolipin tetraoctadecanoyl + Glycerol  (cytosol)

93. cardiolipin hydrolase (periplasm, n-C18:0) (rxn08224_c)
   cardiolipin tetraoctadecanoyl + H2O <=> 1,2-dioctadecanoyl-sn-glycerol 3-phosphate + Phosphatidylglycerol dioctadecanoyl  (cytosol)

Genes: pdc:CDIF630_03024, bacy:QF06_16205, bon:A361_24915, cno:NT01CX_2157, ctyk:CTK_C04620, bso:BSNT_10197, cbol:CGC65_22710, mfun:GXM21_11215, roc:HF520_02550, panc:E2636_12540, clj:CLJU_c05120, csh:Closa_3292, ctet:BN906_02294, cdrk:B9W14_18950, btf:YBT020_15410, pdc:CDIF630_03047, got:AXE85_03085, bon:A361_24900, bli:BL03348, bpro:PMF13cell1_05629, ssa:SSA_0860, jeo:JMA_28600, phx:KGNDJEFE_00736, clj:CLJU_c05110, bgy:BGLY_4203, bson:S101395_00598, ctyk:CTK_C04630, bacq:DOE78_23035, bpb:bpr_I2658, tit:Thit_0255, phx:KGNDJEFE_00482, mbg:BN140_1584, phx:KGNDJEFE_00483, cst:CLOST_0892, ciu:G4D55_14295, mbas:ALGA_0544, ara:Arad_0037, fgo:C4N16_06690, fgo:C4N16_06680, fpd:CTM68_00670, rpc:RPC_0660, caby:Cabys_1654, mbak:MSBR3_0584, chit:FW415_19480, cpaf:C6V80_04745, agi:FSB73_00360, tjr:TherJR_1765, nam:NAMH_0079, ddf:DEFDS_0740, gba:J421_2715, mmaz:MmTuc01_3093, pdc:CDIF630_01434, nth:Nther_0880, azm:DM194_02820, gba:J421_6045, age:AA314_06455, brk:CWS35_01960, siw:GH266_22410, bcl:ABC2543, jpo:G7058_11125, phx:KGNDJEFE_01859, cdc:CD196_1175, kst:KSMBR1_2007, oho:Oweho_1258, brm:Bmur_0318, dal:Dalk_2742, vbs:EGM51_15505, lagg:B0E33_10030, fbt:D770_25305, phx:KGNDJEFE_00337, phx:KGNDJEFE_00336, phx:KGNDJEFE_00338, phx:KGNDJEFE_00335, phx:KGNDJEFE_00349, roc:HF520_06170, pfla:Pflav_073950, gmo:NCTC11323_00486, caby:Cabys_2133, cdc:CD196_2555, hrr:HZS55_05840, sst:SSUST3_0748, coo:CCU_15170, euu:ADJ67_07020, nth:Nther_0884, rhj:HZY79_12550, roc:HF520_09470, phx:KGNDJEFE_00687, psf:PSE_3210, psor:RSJ16_06885, noa:BKM31_32915, now:GBF35_11770, cdc:CD196_0782, llm:llmg_2331, ene:ENT_01630, ctc:CTC_01864, doe:DENOEST_3347, rsa:RSal33209_0845